One subsystem of AGORA2 Escherichia coli O104 H4 str 11 4522, a genome-scale metabolic model of Escherichia coli O104 H4 str 11 4522, version 2.01: 31 reactions and 32 genes.

1. Glucosyltransferase IV, reversible, EC 2.4.1.-
   phosphate + Sucrose <=> D-Fructose + D-Glucose 1-phosphate  (cytosol)
   Genes: WP_000810500.1

2. 3-deoxy-D-manno-octulosonic-acid 8-phosphate synthease, reversible, EC 2.5.1.55
   D-Arabinose 5-phosphate + H2O + Phosphoenolpyruvate <=> 3-Deoxy-D-manno-octulosonate 8-phosphate + phosphate  (cytosol)
   Genes: EUIG_RS02635

3. 3-deoxy-manno-octulosonate-8-phosphatase, EC 3.1.3.45
   H2O + 3-Deoxy-D-manno-octulosonate 8-phosphate => 3-Deoxy-D-manno-2-octulosonate + phosphate  (cytosol)
   Genes: EUIG_RS15760

4. 3-deoxy-manno-octulosonate cytidylyltransferase, EC 2.7.7.38
   CTP + 3-Deoxy-D-manno-2-octulosonate => CMP-3-deoxy-D-manno-octulosonate + Diphosphate  (cytosol)
   Genes: (EUIG_RS04675 or WP_000011590.1) or (WP_000922446.1 or EUIG_RS01565 or EUIG_RS08535)

5. 3-deoxy-D-manno-octulosonic acid transferase, EC 2.4.99.13
   CMP-3-deoxy-D-manno-octulosonate + KDO-lipid IV(A) <=> CMP + H+ + KDO(2)-lipid IV(A)  (cytosol)

6. Endotoxin Synthesis (lauroyl transferase), EC 2.3.1.-
   Dodecanoyl-ACP (n-C12:0ACP) + KDO(2)-lipid IV(A) => acyl carrier protein + KDO(2)-lipid IV(A) with laurate  (cytosol)
   Genes: EUIG_RS20095 or EUIG_RS09860 or EUIG_RS23145 or EUIG_RS03320 or WP_000183365.1

7. Endotoxin Synthesis (myristoyl transferase), EC 2.3.1.-
   KDO(2)-lipid IV(A) with laurate + Myristoyl-ACP (n-C14:0ACP) => acyl carrier protein + KDO(2)-lipid (A)  (cytosol)

8. heptosyltransferase I (LPS core synthesis), EC 2.4.1.-
   ADP-L-glycero-D-manno-heptose + KDO(2)-lipid (A) => ADP + H+ + heptosyl-kdo2-lipidA  (cytosol)
   Genes: EUIG_RS13595

9. heptosyltransferase II (LPS core synthesis), EC 2.4.1.-
   ADP-L-glycero-D-manno-heptose + heptosyl-kdo2-lipidA => ADP + H+ + heptosyl-heptosyl-kdo2-lipidA  (cytosol)
   Genes: EUIG_RS13600

10. LPS heptose kinase I (LPS core synthesis), EC 2.7.1.166
   ATP + heptosyl-heptosyl-kdo2-lipidA => ADP + H+ + phospho-heptosyl-heptosyl-kdo2-lipidA  (cytosol)
   Genes: EUIG_RS13565

11. heptosyltransferase III (LPS core synthesis), EC 2.4.1.-
   ADP-L-glycero-D-manno-heptose + phospho-heptosyl-heptosyl-kdo2-lipidA => ADP + H+ + heptosyl-phospho-heptosyl-heptosyl-kdo2-lipidA  (cytosol)
   Genes: EUIG_RS13555

12. LPS heptose kinase II (LPS core synthesis), EC 2.7.1.167
   ATP + heptosyl-phospho-heptosyl-heptosyl-kdo2-lipidA => ADP + H+ + phospho-heptosyl-phospho-heptosyl-heptosyl-kdo2-lipidA  (cytosol)
   Genes: EUIG_RS13575

13. 3-deoxy-D-manno-octulosonic acid transferase III (LPS core biosynthesis), EC 2.4.99.12
   CMP-3-deoxy-D-manno-octulosonate + phospho-heptosyl-phospho-heptosyl-heptosyl-kdo2-lipidA => CMP + H+ + kdo-phospho-heptosyl-phospho-heptosyl-heptosyl-kdo2-lipidA  (cytosol)

14. rhamnosyltransferase I (LPS core biosynthesis), EC 2.4.1.-
   dTDP-L-rhamnose + kdo-phospho-heptosyl-phospho-heptosyl-heptosyl-kdo2-lipidA => dTDP + H+ + inner core oligosaccharide lipid A (E coli)  (cytosol)

15. glucosyltransferase I (LPS core synthesis), EC 2.4.1.-
   inner core oligosaccharide lipid A (E coli) + UDPglucose => glucosyl-inner core oligosaccharide lipid A + H+ + UDP  (cytosol)
   Genes: EUIG_RS13560

16. galactosyltransferase I (LPS core synthesis), EC 2.4.1.-
   glucosyl-inner core oligosaccharide lipid A + UDPglucose => galactosyl-glucosyl-inner core oligosaccharide lipid A + H+ + UDP  (cytosol)

17. glucosyltransferase II (LPS core synthesis), EC 2.4.1.-
   galactosyl-glucosyl-inner core oligosaccharide lipid A + UDPglucose => glucosyl-galactosyl-glucosyl-inner core oligosaccharide lipid A + H+ + UDP  (cytosol)
   Genes: EUIG_RS13570

18. glucosyltransferase III (LPS core synthesis), EC 2.4.1.-
   glucosyl-galactosyl-glucosyl-inner core oligosaccharide lipid A + UDPglucose => glucosyl-glucosyl-galactosyl-glucosyl-inner core oligosaccharide lipid A + H+ + UDP  (cytosol)

19. heptosyltransferase IV (LPS core synthesis), EC 2.4.1.56
   ADP-L-glycero-D-manno-heptose + glucosyl-glucosyl-galactosyl-glucosyl-inner core oligosaccharide lipid A => ADP + core oligosaccharide lipid A + H+  (cytosol)
   Genes: EUIG_RS13585

20. 3-deoxy-D-manno-octulosonic acid transferase, EC 2.4.99.12
   CMP-3-deoxy-D-manno-octulosonate + 2,3,23-Tetrakis(beta-hydroxymyristoyl)-D-glucosaminyl-1,6-beta-D-glucosamine 1,4-bisphosphate => CMP + H+ + KDO-lipid IV(A)  (cytosol)

21. sedoheptulose 7-phosphate isomerase (reversible), EC 5.3.1.-
   Sedoheptulose 7-phosphate <=> D-Glycero-D-manno-heptose 7-phosphate  (cytosol)

22. D-glycero-D-manno-heptose 7-phosphate kinase, EC 2.7.1.167, 2.7.7.70
   ATP + D-Glycero-D-manno-heptose 7-phosphate => ADP + D-Glycero-D-manno-heptose 1,7-bisphosphate + H+  (cytosol)

23. D-glycero-D-manno-heptose 1,7-bisphosphate phosphatase, EC 3.1.3.82, 3.1.3.83
   D-Glycero-D-manno-heptose 1,7-bisphosphate + H2O => D-Glycero-D-manno-heptose 1-phosphate + phosphate  (cytosol)
   Genes: EUIG_RS08400 or WP_001299673.1

24. D-glycero-D-manno-hepose 1-phosphate adenyltransferase, EC 2.7.1.167, 2.7.7.70
   ATP + D-Glycero-D-manno-heptose 1-phosphate + H+ => ADP-D-glycero-D-manno-heptose + Diphosphate  (cytosol)

25. ADP-D-glycero-D-manno-heptose epimerase, EC 5.1.3.20
   ADP-D-glycero-D-manno-heptose => ADP-L-glycero-D-manno-heptose  (cytosol)
   Genes: EUIG_RS13605

26. dTDP-4-dehydrorhamnose reductase, reversible, EC 1.1.1.133
   dTDP-4-dehydro-6-deoxy-L-mannose(2-) + H+ + NADPH <=> dTDP-L-rhamnose + NADP+  (cytosol)

27. UDP-3-O-acetylglucosamine deacetylase, EC 3.5.1.108
   H2O + UDP-3-O-(3-hydroxytetradecanoyl)-N-acetylglucosamine => Acetate + UDP-3-O-(3-hydroxytetradecanoyl)-D-glucosamine  (cytosol)
   Genes: WP_000595482.1 or EUIG_RS08910

28. UDP-3-O-(3-hydroxymyristoyl)glucosamine acyltransferase, EC 2.3.1.191
   (R)-3-Hydroxytetradecanoyl-[acyl-carrier protein] + UDP-3-O-(3-hydroxytetradecanoyl)-D-glucosamine => acyl carrier protein + H+ + UDP-2,3-bis(3-hydroxytetradecanoyl)glucosamine  (cytosol)
   Genes: EUIG_RS08515

29. Lipid A disaccaride synthase, EC 2.4.1.182
   2,3-Bis(3-hydroxytetradecanoyl)-beta-D-glucosaminyl 1-phosphate + UDP-2,3-bis(3-hydroxytetradecanoyl)glucosamine => H+ + Lipid A Disaccharide + UDP  (cytosol)
   Genes: WP_000139667.1 or EUIG_RS08500

30. Tetraacyldisaccharide 4kinase, EC 2.7.1.130
   ATP + Lipid A Disaccharide => ADP + H+ + 2,3,23-Tetrakis(beta-hydroxymyristoyl)-D-glucosaminyl-1,6-beta-D-glucosamine 1,4-bisphosphate  (cytosol)
   Genes: WP_000570540.1 or EUIG_RS04690

31. UDP-sugar hydrolase, EC 3.6.1.45
   H2O + UDP-2,3-bis(3-hydroxytetradecanoyl)glucosamine => 2 H+ + 2,3-Bis(3-hydroxytetradecanoyl)-beta-D-glucosaminyl 1-phosphate + UMP  (cytosol)
   Genes: EUIG_RS06755

Subsystem: Lipopolysaccharide biosynthesis